Sulfur cycle - Orrella dioscoreae
KEGG pathway odi01320
Organism: Orrella dioscoreae (Prokaryotes > Bacteria > Betaproteobacteria > Orrella)
The steps and any description are KEGG's general ones. This genome's genes are matched to them by orthology.
Class: Pathway map

Sulfur is one of the six most common chemical elements CHNOPS that constitute living organisms. This map shows a biogeochemical cycle of sulfur compounds and how different microorganisms are responsible for chemical transformations under different environments including atmospheric, hydrospheric and lithospheric environments. Details of chemical reactions and responsible enzymes are shown in map00920 for Sulfur metabolism. Here chemical transformations are represented by KEGG modules, including sulfur reduction from elemental sulfur to hydrogen sulfide by sulfur-reducing bacteria and archaea, sulfide oxidation from hydrogen sulfide to elemental sulfur by sulfur-oxidizing phototrophs, sulfur oxidataion from thiosulfate to sulfate by sulfur-oxidizing chemotrophs, dissimilatory sulfate reduction by sulfate-reducing bacteria and archaea, and assimilatory sulfate reduction by both prokaryotes and eukaryotes excluding animals.

Assimilatory sulfate reduction, sulfate => H2S (module M00176, partly present)
1) Sulfate => Adenylyl sulfate. ATP + Sulfate <=> Diphosphate + Adenylyl sulfate (R00529, EC 2.7.7.4). Catalysed by sulfate adenylyltransferase subunit 1: ODI_R1543; sulfate adenylyltransferase subunit 2: ODI_R1542.
2) Adenylyl sulfate => 3'-Phosphoadenylyl sulfate. Reaction R00509. No gene is listed for this step.
3) 3'-Phosphoadenylyl sulfate => Sulfite. Thioredoxin + 3'-Phosphoadenylyl sulfate <=> Thioredoxin disulfide + Sulfite + Adenosine 3',5'-bisphosphate (R02021, EC 1.8.4.8). Catalysed by phosphoadenosine phosphosulfate reductase: ODI_R1541.
4) Sulfite => Hydrogen sulfide. Hydrogen sulfide + 3 NADP+ + 3 H2O <=> Sulfite + 3 NADPH + 3 H+ (R00858, EC 1.8.1.2). Catalysed by sulfite reductase (NADPH) flavoprotein alpha-component: ODI_R3120; sulfite reductase (NADPH) hemoprotein beta-component: ODI_R1561.
